A KEGG organism pathway
Organism: Candidatus Nanosynbacter sp. HMT-352 (Prokaryotes > Bacteria > Bacteria incertae sedis > Nanosynbacter)
The steps and any description are KEGG's general ones. This genome's genes are matched to them by orthology.
Only part of this genome's gene assignments is listed here.

Reactions
  S-Adenosyl-L-methionine => S-Adenosylmethioninamine. S-Adenosyl-L-methionine + H+ <=> S-Adenosylmethioninamine + CO2 (R00178, EC 4.1.1.50). Catalysed by S-adenosylmethionine decarboxylase: speD (LR957_00950).

Name of this pathway: Cysteine and methionine metabolism - Candidatus Nanosynbacter sp. HMT-352
KEGG pathway nanh00270
Class: Metabolism > Amino acid metabolism

Cysteine and methionine are sulfur-containing amino acids. Cysteine is synthesized from serine through different pathways in different organism groups. In bacteria and plants, cysteine is converted from serine (via acetylserine) by transfer of hydrogen sulfide. In animals, methionine-derived homocysteine is used as sulfur source and its condensation product with serine (cystathionine) is converted to cysteine. Cysteine is metabolized to pyruvate in multiple routes. Methionine is an essential amino acid, which animals cannot synthesize. In bacteria and plants, methionine is synthesized from aspartate. S-Adenosylmethionine (SAM), synthesized from methionine and ATP, is a methyl group donor in many important transfer reactions including DNA methylation for regulation of gene expression. SAM may also be used to regenerate methionine in the methionine salvage pathway.
